2-methylpropene degradation in an organism or community that the file does not name
Subsystem of MJR8396C (wtscott31/megasphaera-mjr8396c-gem), a genome-scale metabolic model of an organism or community that the file does not name. It holds 40 reactions and 4 genes.

reaction | equation | compartment | EC | gene rule | PMID
rxn00598_c0: Succinyl-CoA:acetyl-CoA C-acyltransferase | CoA + 3-Oxoadipyl-CoA => Acetyl-CoA + Succinyl-CoA | cytosol | 2.3.1.16, 2.3.1.9 | KQ958188_1_35 or KQ958188_1_36 | -
rxn00178_c0: Acetyl-CoA:acetyl-CoA C-acetyltransferase | 2 Acetyl-CoA <=> CoA + Acetoacetyl-CoA | cytosol | 2.3.1.16, 2.3.1.9 | KQ958188_1_35 or KQ958188_1_36 | -
rxn01451_c0: (S)-3-Hydroxybutanoyl-CoA:NAD+ oxidoreductase | NAD + (S)-3-Hydroxybutyryl-CoA <=> H+ + NADH + Acetoacetyl-CoA | cytosol | 1.1.1.35 | KQ958153_1_22 | -
rxn00676_c0: acetyl-CoA:propanoyl-CoA 2-C-acetyltransferase | Acetyl-CoA + Propionyl-CoA <=> CoA + 2-Methylacetoacetyl-CoA | cytosol | 2.3.1.16, 2.3.1.9 | KQ958188_1_35 or KQ958188_1_36 | -
rxn00874_c0: butanoyl-CoA:acetyl-CoA C-butanoyltransferase | Acetyl-CoA + Butyryl-CoA <=> CoA + 3-Oxohexanoyl-CoA | cytosol | 2.3.1.16, 2.3.1.9 | KQ958188_1_35 or KQ958188_1_36 | -
rxn03249_c0: (S)-Hydroxyhexanoyl-CoA:NAD+ oxidoreductase | NAD + (S)-Hydroxyhexanoyl-CoA <=> H+ + NADH + 3-Oxohexanoyl-CoA | cytosol | 1.1.1.35 | KQ958153_1_22 | -
rxn02680_c0: Octanoyl-CoA:acetyl-CoA C-acyltransferase | Acetyl-CoA + Octanoyl-CoA <=> CoA + 3-Oxodecanoyl-CoA | cytosol | 2.3.1.16, 2.3.1.9 | KQ958188_1_35 or KQ958188_1_36 | -
rxn03244_c0: (S)-Hydroxydecanoyl-CoA:NAD+ oxidoreductase | NAD + (S)-Hydroxydecanoyl-CoA <=> H+ + NADH + 3-Oxodecanoyl-CoA | cytosol | 1.1.1.35 | KQ958153_1_22 | -
rxn02804_c0: myristoyl-CoA:acetylCoA C-myristoyltransferase | Acetyl-CoA + Myristoyl-CoA <=> CoA + 3-Oxopalmitoyl-CoA | cytosol | 2.3.1.16, 2.3.1.9 | KQ958188_1_35 or KQ958188_1_36 | -
rxn03239_c0: (S)-3-Hydroxyhexadecanoyl-CoA:NAD+ oxidoreductase | NAD + (S)-3-Hydroxyhexadecanoyl-CoA <=> H+ + NADH + 3-Oxopalmitoyl-CoA | cytosol | 1.1.1.35 | KQ958153_1_22 | -
rxn03243_c0: Decanoyl-CoA:acetyl-CoA C-acyltransferase | Acetyl-CoA + Decanoyl-CoA <=> CoA + 3-Oxododecanoyl-CoA | cytosol | 2.3.1.16, 2.3.1.9 | KQ958188_1_35 or KQ958188_1_36 | -
rxn03242_c0: (S)-3-Hydroxydodecanoyl-CoA:NAD+ oxidoreductase | NAD + (S)-3-Hydroxydodecanoyl-CoA <=> H+ + NADH + 3-Oxododecanoyl-CoA | cytosol | 1.1.1.35 | KQ958153_1_22 | -
rxn03248_c0: Hexanoyl-CoA:acetyl-CoA C-acyltransferase | Acetyl-CoA + Hexanoyl-CoA <=> CoA + 3-Oxooctanoyl-CoA | cytosol | 2.3.1.16, 2.3.1.9 | KQ958188_1_35 or KQ958188_1_36 | -
rxn03246_c0: (S)-Hydroxyoctanoyl-CoA:NAD+ oxidoreductase | NAD + (S)-Hydroxyoctanoyl-CoA <=> H+ + NADH + 3-Oxooctanoyl-CoA | cytosol | 1.1.1.35 | KQ958153_1_22 | -
rxn03796_c0: rxn03796 | CoA + Benzoyl acetyl-CoA <=> H+ + Acetyl-CoA + Benzoyl-CoA | cytosol | 2.3.1.16, 2.3.1.9 | KQ958188_1_35 or KQ958188_1_36 | -
rxn05831_c0: Acyl-CoA:acetyl-CoA C-acyltransferase | Acetyl-CoA + Acyl-CoA <=> CoA + 3-Oxoacyl-CoA | cytosol | 2.3.1.16, 2.3.1.9 | KQ958188_1_35 or KQ958188_1_36 | -
rxn06037_c0: (3S)-3-Hydroxyacyl-CoA:NAD+ oxidoreductase | NAD + (S)-3-Hydroxyacyl-CoA <=> H+ + NADH + 3-Oxoacyl-CoA | cytosol | 1.1.1.35 | KQ958153_1_22 | -
rxn06510_c0: Lauroyl-CoA:acetyl-CoA C-acyltransferase | Acetyl-CoA + Lauroyl-CoA <=> CoA + 3-Oxotetradecanoyl-CoA | cytosol | 2.3.1.16, 2.3.1.9 | KQ958188_1_35 or KQ958188_1_36 | -
rxn06777_c0: (S)-3-Hydroxytetradecanoyl-CoA:NAD+ oxidoreductase | H+ + NADH + 3-Oxotetradecanoyl-CoA => NAD + (S)-3-Hydroxytetradecanoyl-CoA | cytosol | 1.1.1.35 | KQ958153_1_22 | -
rxn07681_c0: rxn07681 | Acetyl-CoA + OPC6-CoA <=> CoA + 3-Oxo-OPC8-CoA | cytosol | 2.3.1.16, 2.3.1.9 | KQ958188_1_35 or KQ958188_1_36 | -
rxn07680_c0: rxn07680 | NAD + 3-Hydroxy-OPC8-CoA <=> H+ + NADH + 3-Oxo-OPC8-CoA | cytosol | 1.1.1.35 | KQ958153_1_22 | -
rxn07685_c0: rxn07685 | Acetyl-CoA + OPC4-CoA <=> CoA + 3-Oxo-OPC6-CoA | cytosol | 2.3.1.16, 2.3.1.9 | KQ958188_1_35 or KQ958188_1_36 | -
rxn07684_c0: rxn07684 | NAD + 3-Hydroxy-OPC6-CoA <=> H+ + NADH + 3-Oxo-OPC6-CoA | cytosol | 1.1.1.35 | KQ958153_1_22 | -
rxn07689_c0: rxn07689 | Acetyl-CoA + (+)-7-Isojasmonic acid CoA <=> CoA + 3-Oxo-OPC4-CoA | cytosol | 2.3.1.16, 2.3.1.9 | KQ958188_1_35 or KQ958188_1_36 | -
rxn07688_c0: rxn07688 | NAD + 3-Hydroxy-OPC4-CoA <=> H+ + NADH + 3-Oxo-OPC4-CoA | cytosol | 1.1.1.35 | KQ958153_1_22 | -
rxn07727_c0: rxn07727 | Acetyl-CoA + (4Z,7Z,10Z,13Z,16Z,19Z)-Docosahexaenoyl-CoA <=> CoA + (6Z,9Z,12Z,15Z,18Z,21Z)-3-Oxotetracosahexa-6,9,12,15,18,21-enoyl-CoA | cytosol | 2.3.1.16, 2.3.1.9 | KQ958188_1_35 or KQ958188_1_36 | -
rxn07743_c0: rxn07743 | Acetyl-CoA + (4Z,7Z,10Z,13Z,16Z)-Docosapentaenoyl-CoA <=> CoA + (6Z,9Z,12Z,15Z,18Z)-3-Oxotetracosapenta-6,9,12,15,18-enoyl-CoA | cytosol | 2.3.1.16, 2.3.1.9 | KQ958188_1_35 or KQ958188_1_36 | -
rxn07880_c0: 7-methyl-3-oxo-6-octenoyl-CoA:acetyl-CoA C-acyltransferase | CoA + 7-Methyl-3-oxo-6-octenoyl-CoA <=> Acetyl-CoA + 5-Methylhex-4-enoyl-CoA | cytosol | 2.3.1.16, 2.3.1.9 | KQ958188_1_35 or KQ958188_1_36 | -
rxn07884_c0: 3-methylcrotonyl-CoA:acetyl-CoA C-acyltransferase | CoA + 5-Methyl-3-oxo-4-hexenoyl-CoA <=> H+ + Acetyl-CoA + Dimethylacryloyl-CoA | cytosol | 2.3.1.16, 2.3.1.9 | KQ958188_1_35 or KQ958188_1_36 | -
rxn03287_c0: 3alpha,7alpha,24-trihydroxy-5beta-cholestanoyl-CoA:NAD+ oxidoreductase | NAD + 3alpha,7alpha,24-Trihydroxy-5beta-cholestanoyl-CoA <=> H+ + NADH + 3alpha,7alpha-Dihydroxy-5beta-24-oxocholestanoyl-CoA | cytosol | 1.1.1.35 | KQ958153_1_22 | -
rxn03288_c0: acetyl-CoA C-acyltransferase, putative / 3-ketoacyl-CoA thiolase, putative | CoA + 3alpha,7alpha-Dihydroxy-5beta-24-oxocholestanoyl-CoA => Propionyl-CoA + Chenodeoxyglycocholoyl-CoA | cytosol | 2.3.1.16, 2.3.1.9 | KQ958188_1_35 or KQ958188_1_36 | -
rxn03289_c0: 3alpha,7alpha,12alpha,24-tetrahydroxy-5beta-cholestanoyl-CoA:NAD+ oxidoreductase | NAD + 3alpha,7alpha,12alpha,24-Tetrahydroxy-5beta-cholestanoyl-CoA <=> H+ + NADH + 3alpha,7alpha,12alpha-Trihydroxy-5beta-24-oxocholestanoyl-CoA | cytosol | 1.1.1.35 | KQ958153_1_22 | -
rxn15495_c0: 3alpha,7alpha,12alpha,24-tetrahydroxy-5beta-cholestanoyl-CoA:NAD+ oxidoreductase | NAD + (24R,25R)-3alpha,7alpha,12alpha,24-Tetrahydroxy-5beta-cholestan-26- oyl-CoA <=> H+ + NADH + 3alpha,7alpha,12alpha-Trihydroxy-5beta-24-oxocholestanoyl-CoA | cytosol | 1.1.1.35 | KQ958153_1_22 | -
rxn03860_c0: (3S)-3-Hydroxyacyl-CoA:NAD+ oxidoreductase | NAD + (Hydroxymethylphenyl)succinyl-CoA <=> H+ + NADH + Benzoylsuccinyl-CoA | cytosol | 1.1.1.35 | KQ958153_1_22 | -
rxn04750_c0: (S)-3-hydroxyacyl-CoA:NAD+ oxidoreductase | H+ + NADH + 3-Oxoadipyl-CoA => NAD + (3S)-3-Hydroxyadipyl-CoA | cytosol | 1.1.1.157 | KQ958153_1_22 | -
rxn07883_c0: 3-hydroxy-5-methylhex-4-enoyl-CoA:NAD+ oxidoreductase | NAD + 3-Hydroxy-5-methylhex-4-enoyl-CoA <=> H+ + NADH + 5-Methyl-3-oxo-4-hexenoyl-CoA | cytosol | 1.1.1.35 | KQ958153_1_22 | -
rxn08700_c0: 3-hydroxyacyl-CoA dehydrogenase (3-oxooctadecanoyl-CoA) | NAD + (S)-3-Hydroxyoctadecanoyl-CoA => H+ + NADH + 3-Oxostearoyl-CoA | cytosol | 1.1.1.35 | KQ958153_1_22 | -
rxn08767_c0: 3-ketoacyl-CoA thiolase | CoA + 3-Oxostearoyl-CoA => H+ + Acetyl-CoA + Palmitoyl-CoA | cytosol | 2.3.1.16, 2.3.1.9 | KQ958188_1_35 or KQ958188_1_36 | -
rxn13823_c0: phenazine-1-carboxylic acid synthesis, step 2 | H2O + 2-amino-2-deoxyisochorismic acid => H+ + Pyruvate + trans-2,3-dihydro-3-hydroxyanthranilic acid | cytosol | 1.1.1.399 | KQ958162_1_13 | -
rxn15510_c0: 3-Hydroxy-2-methylpropanoate:NAD+ oxidoreductase | NAD + (2R)-3-hydroxy-2-methylpropanoate <=> H+ + NADH + (2S)-2-methyl-3-oxopropanoate | cytosol | 1.1.1.35 | KQ958153_1_22 | -